One subsystem of blankName (saracardoso/Metabolic_Models), a genome-scale metabolic model of Homo sapiens: 29 reactions and 61 genes.

1. MAR02439, EC 1.13.11.45
   linoleate + O2 -> 11-HpODE  (cytosol)
   Evidence: PMID 11686005

2. MAR02440, EC 1.13.11.12, 1.13.11.33
   linoleate + O2 -> 13(S)-HPODE  (cytosol)
   Genes: ALOX15 or ALOX15B Closed in the default model.

3. MAR02441, EC 1.11.1.9
   13(S)-HPODE + H+ + NADPH -> 13(S)-HODE + H2O + NADP+  (cytosol)
   Genes: GPX7 or PRDX6 or GPX8 or GPX4 or GPX2 or GPX6 or GPX3 or GPX5 or GPX1

4. MAR02442
   13(S)-HPODE + H2O -> 4-hydroperoxy-2-nonenal + nonanoic acid  (cytosol)
   Evidence: PMID 11408659, 11686005 Closed in the default model.

5. MAR02453
   4-hydroperoxy-2-nonenal -> 4-oxo-2-nonenal + H2O  (cytosol)
   Evidence: PMID 11408659, 11686005 Closed in the default model.

6. MAR02443
   13(S)-HPODE + ferricytochrome C + H+ <-> 13-oxy-radical-octadecadienoate + ferrocytochrome C + H2O  (cytosol)

7. MAR02445
   12,13-epoxylinoleic acid-radical <-> 13-oxy-radical-octadecadienoate  (cytosol)
   Evidence: PMID 11742529

8. MAR02447
   12,13-epoxy-9-alkoxy-(10E)-octadecenoate + ferricytochrome C + H2O <-> 12,13-epoxy-9-hydroperoxy-(10E)-octadecenoate + ferrocytochrome C + H+  (cytosol)

9. MAR02446
   12,13-epoxy-9-hydroperoxy-(10E)-octadecenoate + monodehydroascorbate <-> 12,13-epoxylinoleic acid-radical + ascorbate + O2  (cytosol)
   Evidence: PMID 11742529

10. MAR02455, EC 1.14.14.1
   H+ + linoleate + NADPH + O2 -> 9(10)-EpOME + H2O + NADP+  (cytosol)
   Genes: CYP3A43 or CYP2D6 or CYP3A5 or CYP2C18 or CYP2E1 or CYP2J2 or CYP19A1 or CYP1B1 or CYP2C9 or CYP2C8 or CYP1A1 or CYP1A2 or CYP4B1 or CYP2U1 or CYP3A4 or CYP3A7 or CYP2C19 or CYP2S1 or CYP4F11 or CYP4Z1 or CYP4F12 or CYP4X1 or CYP4F8 or CYP2B6 or CYP2F1 or CYP2A13 or CYP2A7 or CYP2A6 Closed in the default model.

11. MAR02459, EC 3.3.2.9, 3.3.2.10
   9(10)-EpOME + H2O <-> 9,10-hydroxyoctadec-12(Z)-enoate  (cytosol)
   Genes: EPHX2 or EPHX1
   Evidence: PMID 10933884

12. MAR02463, EC 2.4.1.17
   10-hydroxy-octadec-(12Z)-enoate-9-beta-D-glucuronide + H+ + UDP <-> 9,10-hydroxyoctadec-12(Z)-enoate + UDP-glucuronate  (cytosol)
   Genes: UGT2B10 or UGT2A3 or UGT2B28 or UGT3A1 or UGT2B4 or UGT1A6 or UGT3A2 or UGT2B7 or UGT2A1 or UGT2B15 or UGT2B17 or UGT2B11 or UGT1A5 or UGT1A9 or UGT1A1 or UGT1A8 or UGT1A10 or UGT1A3 or UGT1A7 or UGT1A4
   Evidence: PMID 10933884

13. MAR02467, EC 2.4.1.17
   12,13-hydroxyoctadec-9(z)-enoate + UDP-glucuronate <-> 12-hydroxy-13-O-D-glucuronoside-octadec-(9Z)-enoate + H+ + UDP  (cytosol)
   Genes: UGT2B10 or UGT2A3 or UGT2B28 or UGT3A1 or UGT2B4 or UGT1A6 or UGT3A2 or UGT2B7 or UGT2A1 or UGT2B15 or UGT2B17 or UGT2B11 or UGT1A5 or UGT1A9 or UGT1A1 or UGT1A8 or UGT1A10 or UGT1A3 or UGT1A7 or UGT1A4
   Evidence: PMID 10933884

14. MAR02469, EC 2.4.1.17
   12,13-hydroxyoctadec-9(z)-enoate + UDP-glucuronate <-> 12-O-D-glucuronoside-13-hydroxyoctadec-(9Z)-enoate + H+ + UDP  (cytosol)
   Genes: UGT2B10 or UGT2A3 or UGT2B28 or UGT3A1 or UGT2B4 or UGT1A6 or UGT3A2 or UGT2B7 or UGT2A1 or UGT2B15 or UGT2B17 or UGT2B11 or UGT1A5 or UGT1A9 or UGT1A1 or UGT1A8 or UGT1A10 or UGT1A3 or UGT1A7 or UGT1A4
   Evidence: PMID 10933884

15. MAR02456, EC 1.14.14.1
   H+ + linoleate + NADPH + O2 -> 9(10)-EpOME + H2O + NADP+  (endoplasmic reticulum)
   Genes: CYP3A43 or CYP2D6 or CYP3A5 or CYP2C18 or CYP2E1 or CYP2J2 or CYP19A1 or CYP1B1 or CYP2C9 or CYP2C8 or CYP1A1 or CYP1A2 or CYP4B1 or CYP2U1 or CYP3A4 or CYP3A7 or CYP2C19 or CYP2S1 or CYP4F11 or CYP4Z1 or CYP4F12 or CYP4X1 or CYP4F8 or CYP2B6 or CYP2F1 or CYP2A13 or CYP2A7 or CYP2A6

16. MAR02460, EC 3.3.2.9, 3.3.2.10
   9(10)-EpOME + H2O <-> 9,10-hydroxyoctadec-12(Z)-enoate  (endoplasmic reticulum)
   Genes: EPHX2 or EPHX1
   Evidence: PMID 10933884

17. MAR02464, EC 2.4.1.17
   9,10-hydroxyoctadec-12(Z)-enoate + UDP-glucuronate -> 10-hydroxy-octadec-(12Z)-enoate-9-beta-D-glucuronide + H+ + UDP  (endoplasmic reticulum)
   Genes: UGT2B10 or UGT2A3 or UGT2B28 or UGT3A1 or UGT2B4 or UGT1A6 or UGT3A2 or UGT2B7 or UGT2A1 or UGT2B15 or UGT2B17 or UGT2B11 or UGT1A5 or UGT1A9 or UGT1A1 or UGT1A8 or UGT1A10 or UGT1A3 or UGT1A7 or UGT1A4
   Evidence: PMID 10933884

18. MAR02457, EC 1.14.14.1
   H+ + linoleate + NADPH + O2 -> 12(13)-EpOME + H2O + NADP+  (cytosol)
   Genes: CYP3A43 or CYP2D6 or CYP3A5 or CYP2C18 or CYP2E1 or CYP2J2 or CYP19A1 or CYP1B1 or CYP2C9 or CYP2C8 or CYP1A1 or CYP1A2 or CYP4B1 or CYP2U1 or CYP3A4 or CYP3A7 or CYP2C19 or CYP2S1 or CYP4F11 or CYP4Z1 or CYP4F12 or CYP4X1 or CYP4F8 or CYP2B6 or CYP2F1 or CYP2A13 or CYP2A7 or CYP2A6 Closed in the default model.

19. MAR02465, EC 3.3.2.9, 3.3.2.10
   12(13)-EpOME + H2O <-> 12,13-hydroxyoctadec-9(z)-enoate  (cytosol)
   Genes: EPHX2 or EPHX1
   Evidence: PMID 10933884

20. MAR02458, EC 1.14.14.1
   H+ + linoleate + NADPH + O2 -> 12(13)-EpOME + H2O + NADP+  (endoplasmic reticulum)
   Genes: CYP3A43 or CYP2D6 or CYP3A5 or CYP2C18 or CYP2E1 or CYP2J2 or CYP19A1 or CYP1B1 or CYP2C9 or CYP2C8 or CYP1A1 or CYP1A2 or CYP4B1 or CYP2U1 or CYP3A4 or CYP3A7 or CYP2C19 or CYP2S1 or CYP4F11 or CYP4Z1 or CYP4F12 or CYP4X1 or CYP4F8 or CYP2B6 or CYP2F1 or CYP2A13 or CYP2A7 or CYP2A6

21. MAR02466, EC 3.3.2.9, 3.3.2.10
   12(13)-EpOME + H2O <-> 12,13-hydroxyoctadec-9(z)-enoate  (endoplasmic reticulum)
   Genes: EPHX2 or EPHX1
   Evidence: PMID 10933884

22. MAR02468, EC 2.4.1.17
   12,13-hydroxyoctadec-9(z)-enoate + UDP-glucuronate -> 12-hydroxy-13-O-D-glucuronoside-octadec-(9Z)-enoate + H+ + UDP  (endoplasmic reticulum)
   Genes: UGT2B10 or UGT2A3 or UGT2B28 or UGT3A1 or UGT2B4 or UGT1A6 or UGT3A2 or UGT2B7 or UGT2A1 or UGT2B15 or UGT2B17 or UGT2B11 or UGT1A5 or UGT1A9 or UGT1A1 or UGT1A8 or UGT1A10 or UGT1A3 or UGT1A7 or UGT1A4
   Evidence: PMID 10933884

23. MAR02470, EC 2.4.1.17
   12,13-hydroxyoctadec-9(z)-enoate + UDP-glucuronate -> 12-O-D-glucuronoside-13-hydroxyoctadec-(9Z)-enoate + H+ + UDP  (endoplasmic reticulum)
   Genes: UGT2B10 or UGT2A3 or UGT2B28 or UGT3A1 or UGT2B4 or UGT1A6 or UGT3A2 or UGT2B7 or UGT2A1 or UGT2B15 or UGT2B17 or UGT2B11 or UGT1A5 or UGT1A9 or UGT1A1 or UGT1A8 or UGT1A10 or UGT1A3 or UGT1A7 or UGT1A4
   Evidence: PMID 10933884

24. MAR02449
   12,13-epoxy-9-alkoxy-(10E)-octadecenoate + H2O -> 9,10-12,13-diepoxy-octadecanoate + hydroxide  (cytosol)
   Evidence: PMID 11686005, 11408659

25. MAR02450
   9,10-12,13-diepoxy-octadecanoate + O2 -> 1-hydroperoxy-8-carboxyoctyl-3,4-epoxynon-(2E)-enyl-ether  (cytosol)
   Evidence: PMID 11686005, 11408659

26. MAR02451
   1-hydroperoxy-8-carboxyoctyl-3,4-epoxynon-(2E)-enyl-ether -> 4-oxo-2-nonenal + azelaic acid + 3 H+  (cytosol)
   Evidence: PMID 11686005, 11408659 Closed in the default model.

27. MAR02452
   1-hydroperoxy-8-carboxyoctyl-3,4-epoxynon-(2E)-enyl-ether <-> 3,4-epoxynonanal + azelaic acid + H+  (cytosol)
   Evidence: PMID 11686005, 11408659

28. MAR02454
   3,4-epoxynonanal <-> 4-hydroxy-2-nonenal  (cytosol)
   Evidence: PMID 11686005, 11408659

29. RE3410C, EC 4.2.1.17
   9,10-12,13-diepoxy-octadecanoate -> 12,13-epoxy-9-alkoxy-(10E)-octadecenoate + H+  (cytosol)
   Evidence: PMID 11408659, 11686005 Closed in the default model.

Genes: ALOX15, ALOX15B, GPX7, PRDX6, GPX8, GPX4, GPX2, GPX6, GPX3, GPX5, GPX1, CYP3A43, CYP2D6, CYP3A5, CYP2C18, CYP2E1, CYP2J2, CYP19A1, CYP1B1, CYP2C9, CYP2C8, CYP1A1, CYP1A2, CYP4B1, CYP2U1, CYP3A4, CYP3A7, CYP2C19, CYP2S1, CYP4F11, CYP4Z1, CYP4F12, CYP4X1, CYP4F8, CYP2B6, CYP2F1, CYP2A13, CYP2A7, CYP2A6, EPHX2, EPHX1, UGT2B10, UGT2A3, UGT2B28, UGT3A1, UGT2B4, UGT1A6, UGT3A2, UGT2B7, UGT2A1, UGT2B15, UGT2B17, UGT2B11, UGT1A5, UGT1A9, UGT1A1, UGT1A8, UGT1A10, UGT1A3, UGT1A7, UGT1A4

Subsystem: Linoleate metabolism